262727.7 (emmamglass/PATHGENN): Purine metabolism
Organism: Haemophilus influenzae R2846
75 reactions and 64 genes.
The model file names no subsystems; reactions are grouped by the subsystem or pathway that their identifiers have in BiGG, VMH, KEGG or MetaCyc, so a group may be only a fragment of its pathway.
The model names genes by KEGG entries, such as syf:Synpcc7942_2454. These are probably homologs, not this organism's own genes.

- Guanine + PRPP => GMP + PPi + H+ in the cytosol. Diphosphate 5-Phospho-Alpha-D-Ribosyltransferase (EC 2.4.2.22, 2.4.2.7, 2.4.2.8), encoded by syf:Synpcc7942_2454 or hie:R2846_0757 or hit:NTHI0814 or hie:R2846_1189.
- H2O + GMP <=> Phosphate + Guanosine in the cytosol. 5'-AMP nucleotidase (EC 3.1.3.5), encoded by hix:NTHI723_00067 or vne:CFK40_00060 or hiu:HIB_08310 or bana:BARAN1_0251 or hin:HI0206.
- ATP + H+ + GMP <=> ADP + GDP in the cytosol. Guanylate Kinase (EC 2.7.4.8), encoded by hit:NTHI2054.
- 5-Amino-4-imidazolecarboxyamide + PRPP => AICAR + PPi + H+ in the cytosol. 1-(5'-Phosphoribosyl)-5-Amino-4-Imidazolecarboxamide:Pyrophosphate Phosphoribosyltransferase (EC 2.4.2.7), encoded by syf:Synpcc7942_2454 or hie:R2846_0757.
- SAICAR <=> Fumarate + AICAR in the cytosol. 6-N-(1,2-Dicarboxyethyl)Amp Amp-Lyase (EC 4.3.2.2), encoded by psts:E05_36400 or hie:R2846_1701.
- Adenylosuccinate <=> AMP + Fumarate in the cytosol. 6-N-(1,2-dicarboxyethyl)AMP AMP-lyase (EC 4.3.2.2), encoded by psts:E05_36400 or hie:R2846_1701.
- 10-Formyltetrahydrofolate + AICAR <=> FAICAR + Tetrahydrofolate in the cytosol. 10-Formyltetrahydrofolate:5'-phosphoribosyl-5-amino-4- (EC 2.1.2.3), encoded by hip:CGSHiEE_07595.
- 10-Formyltetrahydrofolate + GAR <=> H+ + Tetrahydrofolate + N-Formyl-GAR in the cytosol. Phosphoribosylglycinamide Formyltransferase (EC 2.1.2.2), encoded by hie:R2846_0905.
- N-Formyl-GAR + H2O + ATP + L-Glutamine => 5'-Phosphoribosylformylglycinamidine + ADP + Phosphate + L-Glutamate + H+ in the cytosol. Phosphoribosylformylglycinamidine Synthase (EC 6.3.5.3), encoded by hie:R2846_1573.
- ATP + 5'-Phosphoribosylformylglycinamidine <=> AIR + ADP + Phosphate + H+ in the cytosol. Phosphoribosylformylglycinamidine Cyclo-Ligase (EC 6.3.3.1), encoded by hie:R2846_0906.
- ATP + H2CO3 + AIR => 5-phosphoribosyl-5-carboxyaminoimidazole + ADP + Phosphate + 2 H+ in the cytosol. 5-Amino-1-(5-Phospho-D-Ribosyl)Imidazole:Carbon-Dioxide Ligase (Adp-Forming) (EC 6.3.4.18), encoded by hie:R2846_1092.
- FAICAR => H2O + IMP in the cytosol. IMP 1,2-hydrolase (decyclizing) (EC 2.1.2.3, 3.5.4.10), encoded by hip:CGSHiEE_07595.
- H2O + IMP <=> Phosphate + Inosine in the cytosol. 5'-AMP nucleotidase (EC 3.1.3.5, 3.1.3.99), encoded by hix:NTHI723_00067 or vne:CFK40_00060 or hiu:HIB_08310 or bana:BARAN1_0251 or hin:HI0206.
- GTP + L-Aspartate + IMP => Adenylosuccinate + Phosphate + GDP + 2 H+ in the cytosol. ADENYLOSUCCINATE-SYNTHASE-RXN (EC 6.3.4.4), encoded by hit:NTHI1407.
- H2O + NAD + IMP <=> NADH + H+ + XMP in the cytosol. IMP dehydrogenase (EC 1.1.1.205), encoded by hip:CGSHiEE_01970 or cbla:CBLAS_0458.
- H2O + XMP => Phosphate + Xanthosine in the cytosol. Xanthosine 5'-Phosphate Phosphohydrolase (EC 3.1.3.5), encoded by hix:NTHI723_00067 or vne:CFK40_00060 or hiu:HIB_08310 or bana:BARAN1_0251 or hin:HI0206.
- ATP + NH3 + XMP => PPi + AMP + 3 H+ + GMP in the cytosol. Gmp Synthetase (EC 6.3.4.1, 6.3.5.2), encoded by hie:R2846_0378.
- H2O + ATP + L-Glutamine + XMP => PPi + AMP + L-Glutamate + 3 H+ + GMP in the cytosol. GMP synthase (EC 6.3.5.2), encoded by hie:R2846_0378.
- XTP + H2O => XMP + PPi + 2 H+ in the cytosol. XTP pyrophosphohydrolase (EC 3.6.1.-, 3.6.1.19, 3.6.1.66), encoded by hif:HIBPF_02030 or cst:CLOST_0588.
- GTP + H2O => PPi + 2 H+ + GMP in the cytosol. GTP diphosphohydrolase (diphosphate-forming) (EC 3.6.1.19, 3.6.1.8), encoded by hif:HIBPF_02030 or cst:CLOST_0588 or hie:R2846_0119.
- deoxyribose-1-phosphate + Guanine => Deoxyguanosine + Phosphate in the cytosol. Deoxyguanosine:orthophosphate ribosyltransferase (EC 2.4.2.1, 2.4.2.4), encoded by hie:R2846_0067.
- H2O + dGTP <=> Deoxyguanosine + H+ + Triphosphate in the cytosol. dGTP triphosphohydrolase (EC 3.1.5.1), encoded by hip:CGSHiEE_04235.
- HYXN + deoxyribose-1-phosphate => Deoxyinosine + Phosphate in the cytosol. Deoxyinosine:orthophosphate ribosyltransferase (EC 2.4.2.1, 2.4.2.4), encoded by hie:R2846_0067.
- APS + ATP => Sulfate + AppppA + H+ in the cytosol. APS:ATP adenylyltransferase (EC 2.7.7.53), encoded by pfi:PFC_04760.
- H2O + AppppA <=> 2 ADP in the cytosol. Bis(5'-Nucleosyl)-Tetraphosphatase (Symmetrical) (EC 3.6.1.41), encoded by hie:R2846_0032.
- ATP + ADP => Phosphate + H+ + AppppA in the cytosol. ADP:ATP adenylyltransferase (EC 2.7.7.53), encoded by pfi:PFC_04760.
- 2',3'-Cyclic GMP + H2O <=> Gp + H+ in the cytosol. 2',3'-Cyclic GMP 3'-nucleotidohydrolase (EC 3.1.4.16), encoded by hie:R2846_1744 or vne:CFK40_00060.
- H2O + Gp => Phosphate + Guanosine in the cytosol. 3'-nucleotidase (GMP) (EC 3.1.3.6), encoded by hie:R2846_1744 or vne:CFK40_00060.
- 2',3'-Cyclic AMP + H2O <=> 3'-AMP + H+ in the cytosol. 2',3'-Cyclic AMP 3'-nucleotidohydrolase (EC 3.1.4.16), encoded by hie:R2846_1744 or vne:CFK40_00060.
- H2O + 3'-AMP => Phosphate + Adenosine in the cytosol. 3'-Adenosine monophosphate phosphohydrolase (EC 3.1.3.6), encoded by hie:R2846_1744 or vne:CFK40_00060.
- Adenosine + Phosphate <=> Adenine + Ribose 1-phosphate in the cytosol. Purine Nucleoside Phosphorylase (EC 2.4.2.1), encoded by hie:R2846_0067.
- PRPP + Adenine => PPi + AMP + H+ in the cytosol. ADENPRIBOSYLTRAN-RXN (EC 2.4.2.7, 2.4.2.8), encoded by syf:Synpcc7942_2454 or hie:R2846_0757 or hie:R2846_1189.
- Adenine + deoxyribose-1-phosphate => Deoxyadenosine + Phosphate in the cytosol. Deoxyadenosine:orthophosphate ribosyltransferase (EC 2.4.2.1), encoded by hie:R2846_0067.
- HYXN + Ribose 1-phosphate => Inosine + Phosphate in the cytosol. Inosine:Phosphate Alpha-D-Ribosyltransferase (EC 2.4.2.1, 2.4.2.15), encoded by hie:R2846_0067.
- XAN + Ribose 1-phosphate => Xanthosine + Phosphate in the cytosol. Xanthosine:Orthophosphate Ribosyltransferase (EC 2.4.2.-, 2.4.2.1), encoded by hie:R2846_0067.
- Guanine + Ribose 1-phosphate => Guanosine + Phosphate in the cytosol. Purine Nucleoside Phosphorylase (EC 2.4.2.1, 2.4.2.15), encoded by hie:R2846_0067.
- PPi + APS => ATP + Sulfate in the cytosol. Sulfate Adenylyltransferase (EC 2.7.7.4), encoded by clb:Clo1100_1949 or pla:Plav_3064 or cry:B7495_10305 or rpe:RPE_1761 or nio:NITINOP_1277 or gbm:Gbem_1629 or vta:A2771.
- ATP + APS <=> 3-phosphoadenylylsulfate + ADP + H+ in the cytosol. Adenylylsulfate Kinase (EC 2.7.1.25), encoded by clb:Clo1100_1949 or pla:Plav_3064 or rpe:RPE_1761 or nio:NITINOP_1277.
- H2O + ATP => ADP + Phosphate + H+ in the cytosol. 3.6.4.9-RXN (EC 3.6.1.15, 3.6.1.3, 3.6.1.5), encoded by cad:Curi_c01370 or gps:C427_1952 or hie:R2846_0291 or tbm:BK010_05750 or gms:SOIL9_02260 or van:VAA_01845 or hie:R2846_0119.
- PRPP + XAN => PPi + H+ + XMP in the cytosol. Xmp:Pyrophosphate Phosphoribosyltransferase (EC 2.4.2.22, 2.4.2.8), encoded by hit:NTHI0814 or hie:R2846_1189.
- H2O + AMP => Phosphate + Adenosine in the cytosol. 5'-Nucleotidase (EC 3.1.3.5), encoded by hix:NTHI723_00067 or vne:CFK40_00060 or hiu:HIB_08310 or bana:BARAN1_0251 or hin:HI0206.
- dAMP + H2O => Phosphate + Deoxyadenosine in the cytosol. 2'-Deoxyadenosine 5'-monophosphate phosphohydrolase (EC 3.1.3.5), encoded by hix:NTHI723_00067 or vne:CFK40_00060 or hiu:HIB_08310 or bana:BARAN1_0251 or hin:HI0206.
- ATP => PPi + H+ + cAMP in the cytosol. Adenylate Cyclase, Nucleus (EC 4.6.1.1), encoded by lfs:HFV01_24045 or oni:Osc7112_5017 or rhl:LPU83_pLPU83d0820 or hie:R2846_0390.
- cAMP + H2O => AMP + H+ in the cytosol. Adenosine 3',5'-Phosphate 5'-Nucleotidohydrolase, Nucleus (EC 3.1.4.17, 3.1.4.53), encoded by hie:R2846_0179.
- GTP => cGMP + PPi + H+ in the cytosol. Guanylate Cyclase, Nucleus (EC 4.6.1.1, 4.6.1.2), encoded by lfs:HFV01_24045 or oni:Osc7112_5017 or rhl:LPU83_pLPU83d0820 or hie:R2846_0390.
- GDP + trdrd <=> dGDP + H2O + trdox in the cytosol. 2'-Deoxyguanosine 5'-diphosphate:oxidized-thioredoxin (EC 1.17.4.1), encoded by hip:CGSHiEE_03760 or hin:HI1660.
- ATP + H+ + dGMP <=> ADP + dGDP in the cytosol. Dgmp Phosphotransferase (EC 2.7.4.12, 2.7.4.8), encoded by hit:NTHI2054.
- Phosphoenolpyruvate + H+ + dGDP <=> Pyruvate + dGTP in the cytosol. dATP:pyruvate O2-phosphotransferase (EC 2.7.1.40), encoded by hit:NTHI1479.
- GDP + Phosphoenolpyruvate + H+ <=> Pyruvate + GTP in the cytosol. GTP:pyruvate 2-O-phosphotransferase (EC 2.7.1.40), encoded by hit:NTHI1479.
- Phosphoenolpyruvate + H+ + dADP <=> Pyruvate + dATP in the cytosol. dATP:pyruvate 2-O-phosphotransferase (EC 2.7.1.40), encoded by hit:NTHI1479.
- ATP + dADP <=> ADP + dATP in the cytosol. Dadp Phosphotransferase (EC 2.7.4.6), encoded by hie:R2846_1441.
- dGTP + H2O => dGMP + PPi + 2 H+ in the cytosol. 2'-Deoxyguanosine 5'-triphosphate diphosphohydrolase (EC 3.6.1.-, 3.6.1.19), encoded by hif:HIBPF_02030 or cst:CLOST_0588.
- H2O + dGMP => Phosphate + Deoxyguanosine in the cytosol. 2'-Deoxyguanosine 5'-monophosphate phosphohydrolase (EC 3.1.3.5), encoded by hix:NTHI723_00067 or vne:CFK40_00060 or hiu:HIB_08310 or bana:BARAN1_0251 or hin:HI0206.
- ATP + dGDP <=> ADP + dGTP in the cytosol. Dgdp Phosphotransferase (EC 2.7.4.6), encoded by hie:R2846_1441.
- ADP + trdrd <=> dADP + H2O + trdox in the cytosol. 2'-Deoxyadenosine 5'-diphosphate:oxidized-thioredoxin (EC 1.17.4.1), encoded by hip:CGSHiEE_03760 or hin:HI1660.
- ATP + H+ + dAMP <=> ADP + dADP in the cytosol. Atp:Damp Phosphotransferase (EC 2.7.4.11, 2.7.4.3), encoded by hif:HIBPF_02990.
- ADPribose + H2O => AMP + 2 H+ + ribose-5-phosphate in the cytosol. Adp-Ribose Pyrophosphatase (EC 3.6.1.-, 3.6.1.13, 3.6.1.21), encoded by hie:R2846_0180.
- 5'-Phosphoribosyl-4-carboxy-5-aminoimidazole => 5-phosphoribosyl-5-carboxyaminoimidazole + H+ in the cytosol. 5-carboxyamino-1-(5-phospho-D-ribosyl)imidazole carboxymutase (EC 5.4.99.18), encoded by hie:R2846_1091.
- ATP + GTP <=> AMP + 2 H+ + Guanosine 5'-triphosphate,3'-diphosphate in the cytosol. Gtp Diphosphokinase (EC 2.7.6.5), encoded by hie:R2846_0243 or hie:R2846_0649.
- Guanosine 5'-triphosphate,3'-diphosphate + H2O => Guanosine 3',5'-bis(diphosphate) + Phosphate + H+ in the cytosol. Guanosine-5'-Triphosphate,3'-Diphosphate Pyrophosphatase (EC 3.6.1.11, 3.6.1.40), encoded by tav:G4V39_10830 or hie:R2846_1634 or cthi:THC_1650.
- H2O + Guanosine 3',5'-bis(diphosphate) => PPi + GDP in the cytosol. Guanosine-3',5'-bis(diphosphate) 3'-pyrophosphohydrolase (EC 3.1.7.2), encoded by hie:R2846_0649.
- ATP + L-Aspartate + 5'-Phosphoribosyl-4-carboxy-5-aminoimidazole => SAICAR + ADP + Phosphate + 2 H+ in the cytosol. Phosphoribosylaminoimidazole-Succinocarboxamide Synthetase (EC 6.3.2.6), encoded by hie:R2846_0668.
- ADP + 2 H+ + Carbamoylphosphate => ATP + CO2 + NH3 in the cytosol. ATP:carbamate phosphotransferase (EC 2.7.2.2), encoded by hit:NTHI0734.
- H2O + L-Glutamine + PRPP => PPi + L-Glutamate + H+ + 5-Phosphoribosylamine in the cytosol. Glutamine Ribosylpyrophosphate 5-Phosphate Amidotransferase (EC 2.4.2.14), encoded by hie:R2846_1137.
- 5-Phosphoribosylamine + ATP + Glycine => GAR + ADP + Phosphate + H+ in the cytosol. Phosphoribosylglycinamide Synthetase (EC 6.3.4.13), encoded by hip:CGSHiEE_07590.
- H2O + ATP => PPi + AMP + 2 H+ in the cytosol. ATP Pyrophosphatase (EC 3.6.1.8), encoded by hie:R2846_0119.
- Urate + NADH + O2 + H+ => 5-Hydroxyisourate + H2O + NAD in the cytosol. Urate,Nadh:Oxygen Oxidoreductase (5-Hydroxyisourate Forming) (EC 1.14.13.113), encoded by kgy:EHF36_08190.
- ATP + AMP + H+ <=> 2 ADP in the cytosol. Adenylokinase (EC 2.7.4.3), encoded by hif:HIBPF_02990.
- ATP + IDP <=> ADP + ITP in the cytosol. ATP:IDP phosphotransferase (EC 2.7.4.6), encoded by hie:R2846_1441.
- ITP + H2O => IMP + PPi + 2 H+ in the cytosol. Inosine 5'-triphosphate pyrophosphohydrolase (EC 3.6.1.-, 3.6.1.19, 3.6.1.8), encoded by hif:HIBPF_02030 or cst:CLOST_0588 or hie:R2846_0119.
- =>. ATP:ADP phosphatransferase, encoded by hie:R2846_1441. Closed in the default model.
- ATP + GDP <=> ADP + GTP in the cytosol. Gdp Phosphotransferase (EC 2.7.4.6), encoded by hie:R2846_1441.
- dIDP + ATP <=> dITP + ADP in the cytosol. Atp:Didp Phosphotransferase (EC 2.7.4.6), encoded by hie:R2846_1441.
- dITP + H2O => dIMP + PPi + 2 H+ in the cytosol. 2'-Deoxyinosine-5'-triphosphate pyrophosphohydrolase (EC 3.6.1.-, 3.6.1.19), encoded by hif:HIBPF_02030 or cst:CLOST_0588.
- PRPP + HYXN => PPi + H+ + IMP in the cytosol. Hypoxanthine Phosphoribosyltransferase (EC 2.4.2.8), encoded by hie:R2846_1189.

Genes: syf:Synpcc7942_2454, hie:R2846_0757, hie:R2846_1189, hit:NTHI0814, hif:HIBPF_02030, cst:CLOST_0588, hie:R2846_0119, hie:R2846_0067, pfi:PFC_04760, hie:R2846_1744, vne:CFK40_00060, clb:Clo1100_1949, pla:Plav_3064, cry:B7495_10305, rpe:RPE_1761, nio:NITINOP_1277, gbm:Gbem_1629, vta:A2771, cad:Curi_c01370, gps:C427_1952, hie:R2846_0291, tbm:BK010_05750, gms:SOIL9_02260, van:VAA_01845, hie:R2846_0179, hip:CGSHiEE_04235, hix:NTHI723_00067, hiu:HIB_08310, bana:BARAN1_0251, hin:HI0206, lfs:HFV01_24045, oni:Osc7112_5017, rhl:LPU83_pLPU83d0820, hie:R2846_0390, hip:CGSHiEE_03760, hin:HI1660, hit:NTHI2054, hie:R2846_1573, hie:R2846_0180, hip:CGSHiEE_07590, tav:G4V39_10830, hie:R2846_1634, cthi:THC_1650, hit:NTHI1407, hie:R2846_1091, hie:R2846_0243, hie:R2846_0649, hie:R2846_0668, psts:E05_36400, hie:R2846_1701, hit:NTHI0734, hie:R2846_0378, hie:R2846_0906, hie:R2846_1137, hip:CGSHiEE_01970, cbla:CBLAS_0458, hie:R2846_1092, hie:R2846_0905, hie:R2846_0032, hit:NTHI1479, kgy:EHF36_08190, hif:HIBPF_02990, hie:R2846_1441, hip:CGSHiEE_07595